Transport, extracellular in Komagataella phaffii GS115
Subsystem of modelPP_SOD (edkerk/pcSecYeastSpecies), a genome-scale metabolic model of Komagataella phaffii GS115. It holds 68 reactions.
The model file names no subsystems; reactions are grouped by the subsystem or pathway that their identifiers have in BiGG, VMH, KEGG or MetaCyc, so a group may be only a fragment of its pathway.

reaction | equation | compartment | EC | gene rule | PMID
2-hydroxybutyrate cotransport with proton | H+ [extracellular] + 2-Hydroxybutyrate [extracellular] ⇌ H+ [cytoplasm] + 2-Hydroxybutyrate [cytoplasm] | several | - | - | -
8-Amino-7-oxononanoate reversible transport via proton symport | H+ [extracellular] + 8-Amino-7-oxononanoate [extracellular] ⇌ H+ [cytoplasm] + 8-Amino-7-oxononanoate [cytoplasm] | several | - | - | -
D-arabinose reversible transport | D-Arabinose [extracellular] ⇌ D-Arabinose [cytoplasm] | several | - | - | -
7,8-Diaminononanoate reversible transport via proton symport | H+ [extracellular] + 7,8-Diaminononanoate [extracellular] ⇌ H+ [cytoplasm] + 7,8-Diaminononanoate [cytoplasm] | several | - | - | -
potassium transport in via proton symport | H+ [extracellular] + potassium [extracellular] ⇌ H+ [cytoplasm] + potassium [cytoplasm] | several | - | - | -
melibiose transport in via symport | H+ [extracellular] + Melibiose [extracellular] → H+ [cytoplasm] + Melibiose [cytoplasm] | several | - | - | -
sucrose transport in via proton symport | H+ [extracellular] + Sucrose [extracellular] → H+ [cytoplasm] + Sucrose [cytoplasm] | several | - | - | -
2-methylbutyl transport (extracellular) | 2-methylbutyl acetate [cytoplasm] → 2-methylbutyl acetate [extracellular] | several | - | - | -
Acetyl-CoA:alcohol O-acetyltransferase | ethylacetate [cytoplasm] → ethylacetate [extracellular] | several | - | - | -
Isoamyl acetate transport | Isoamyl acetate [cytoplasm] → Isoamyl acetate [extracellular] | several | - | - | -
isobutyl acetate transport | isobutyl acetate [cytoplasm] → isobutyl acetate [extracellular] | several | - | - | -
Phenethyl acetate transport | Phenethyl acetate [cytoplasm] → Phenethyl acetate [extracellular] | several | - | - | -
Taurine transport | Taurine [cytoplasm] ⇌ Taurine [extracellular] | several | - | - | -
5-Aminolevulinate transport in via proton symport | H+ [extracellular] + 5-Aminolevulinate [extracellular] → H+ [cytoplasm] + 5-Aminolevulinate [cytoplasm] | several | - | - | -
citrate reversible transport via symport | H+ [extracellular] + Citrate [extracellular] ⇌ H+ [cytoplasm] + Citrate [cytoplasm] | several | - | - | -
Octadecynoate (n-C18:2) transport in via uniport | octadecadienoate [extracellular] → octadecadienoate [cytoplasm] | several | - | - | -
PAP reversible uniport | Adenosine 3',5'-bisphosphate [extracellular] ⇌ Adenosine 3',5'-bisphosphate [cytoplasm] | several | - | - | -
acetaldehyde reversible transport | Acetaldehyde [extracellular] ⇌ Acetaldehyde [cytoplasm] | several | - | - | -
L-arabinoase extracellular transport | L-Arabinose [extracellular] ⇌ L-Arabinose [cytoplasm] | several | - | - | -
deoxyadenosine transport in via proton symport | H+ [extracellular] + Deoxyadenosine [extracellular] → H+ [cytoplasm] + Deoxyadenosine [cytoplasm] | several | - | - | -
deoxycytidine transport in via proton symport | H+ [extracellular] + Deoxycytidine [extracellular] → H+ [cytoplasm] + Deoxycytidine [cytoplasm] | several | - | - | -
deoxyguanosine transport in via proton symport | H+ [extracellular] + Deoxyguanosine [extracellular] → H+ [cytoplasm] + Deoxyguanosine [cytoplasm] | several | - | - | -
deoxyinosine transport in via proton symport | H+ [extracellular] + Deoxyinosine [extracellular] → H+ [cytoplasm] + Deoxyinosine [cytoplasm] | several | - | - | -
dTTP reversible uniport | dTTP [extracellular] ⇌ dTTP [cytoplasm] | several | - | - | -
deoxyuridine transport in via proton symport | H+ [extracellular] + Deoxyuridine [extracellular] → H+ [cytoplasm] + Deoxyuridine [cytoplasm] | several | - | - | -
ethanolamine transport via diffusion (extracellular) | Ethanolamine [extracellular] ⇌ Ethanolamine [cytoplasm] | several | - | - | -
D-glucosamine 6-phosphate reversible uniport | D-Glucosamine 6-phosphate [extracellular] ⇌ D-Glucosamine 6-phosphate [cytoplasm] | several | - | - | -
Glycoaldehydye reversible transport | Glycolaldehyde [extracellular] ⇌ Glycolaldehyde [cytoplasm] | several | - | - | -
guanosine transport in via proton symport | H+ [extracellular] + Guanosine [extracellular] → H+ [cytoplasm] + Guanosine [cytoplasm] | several | - | - | -
oxidized glutathione irreversible uniport | Oxidized glutathione [extracellular] → Oxidized glutathione [cytoplasm] | several | - | - | -
Hexadecanoate (n-C16:0) transport in via uniport | Hexadecanoate [extracellular] ⇌ Hexadecanoate [cytoplasm] | several | - | - | -
hexadecenoate (n-C16:1) transport in via uniport | Hexadecenoate [extracellular] ⇌ Hexadecenoate [cytoplasm] | several | - | - | -
hypoxanthine reversible transport via proton symport | H+ [extracellular] + Hypoxanthine [extracellular] ⇌ H+ [cytoplasm] + Hypoxanthine [cytoplasm] | several | - | - | -
nmntp | H+ [extracellular] + Nicotinamide D-ribonucleotide [extracellular] → H+ [cytoplasm] + Nicotinamide D-ribonucleotide [cytoplasm] | several | - | - | -
Octadecanoate (n-C18:0) transport in via uniport | octadecanoate [extracellular] ⇌ octadecanoate [cytoplasm] | several | - | - | -
L-sorbitol transport via passive diffusion | L-Sorbitol [extracellular] ⇌ L-Sorbitol [cytoplasm] | several | - | - | -
L-sorbose reversible transport | L-Sorbose [extracellular] ⇌ L-Sorbose [cytoplasm] | several | - | - | -
succinate transport via proton symport | H+ [extracellular] + Succinate [extracellular] ⇌ H+ [cytoplasm] + Succinate [cytoplasm] | several | - | - | -
thymine reversible transport via proton antiport | H+ [extracellular] + Thymine [cytoplasm] ⇌ H+ [cytoplasm] + Thymine [extracellular] | several | - | - | -
trehalose transport in via proton symporter | Trehalose [extracellular] + H+ [extracellular] → H+ [cytoplasm] + Trehalose [cytoplasm] | several | - | - | -
xanthine reversible transport | Xanthine [extracellular] ⇌ Xanthine [cytoplasm] | several | - | - | -
xanthosine transport in via proton symport | H+ [extracellular] + Xanthosine [extracellular] → H+ [cytoplasm] + Xanthosine [cytoplasm] | several | - | - | -
D-xylose reversible transport | D-Xylose [extracellular] ⇌ D-Xylose [cytoplasm] | several | - | - | -
Xylitol transport via passive diffusion | Xylitol [extracellular] ⇌ Xylitol [cytoplasm] | several | - | - | -
2-Methylbutanal transport (extracellular) | 2-Methylbutanal [cytoplasm] ⇌ 2-Methylbutanal [extracellular] | several | - | - | -
2-methyl-1-butanol transport (extracellular) | 2-methyl-1-butanol [cytoplasm] ⇌ 2-methyl-1-butanol [extracellular] | several | - | - | -
2-methylpropanal transport (extracellular) | 2-methylpropanal [cytoplasm] ⇌ 2-methylpropanal [extracellular] | several | - | - | -
2-phenylethanol reversible transport | 2-Phenylethanol [extracellular] ⇌ 2-Phenylethanol [cytoplasm] | several | - | - | -
2-Isopropylmalate transport, diffusion | 3-Carboxy-3-hydroxy-4-methylpentanoate [cytoplasm] ⇌ 3-Carboxy-3-hydroxy-4-methylpentanoate [extracellular] | several | - | - | -
3-methylbutanal transport (extracellular) | 3-Methylbutanal [cytoplasm] ⇌ 3-Methylbutanal [extracellular] | several | - | - | -
3mop reversible trasport | (S)-3-Methyl-2-oxopentanoate [extracellular] ⇌ (S)-3-Methyl-2-oxopentanoate [cytoplasm] | several | - | - | -
glyoxylate transport | Glyoxylate [cytoplasm] ⇌ Glyoxylate [extracellular] | several | - | - | -
isoamyl alcohol transport (extracellular) | Isoamyl alcohol [cytoplasm] ⇌ Isoamyl alcohol [extracellular] | several | - | - | -
isobutyl alcohol transport (extracellular) | Isobutyl alcohol [cytoplasm] ⇌ Isobutyl alcohol [extracellular] | several | - | - | -
Tryptophol transport (extracellular | Indole-3-ethanol [cytoplasm] ⇌ Indole-3-ethanol [extracellular] | several | - | - | -
NADP transporter | NADP [cytoplasm] ⇌ NADP [extracellular] | several | - | - | -
Oxaloacetate transport | Oxaloacetate [cytoplasm] ⇌ Oxaloacetate [extracellular] | several | 5.3.2.2 | - | -
Phenylacetaldehyde transport (extracellular) | Phenylacetaldehyde [cytoplasm] ⇌ Phenylacetaldehyde [extracellular] | several | - | - | -
fatty acid transport | tetradecanoate [extracellular] ⇌ tetradecanoate [cytoplasm] | several | - | - | -
CO2 transporter via diffusion | CO2 [extracellular] ⇌ CO2 [cytoplasm] | several | - | - | -
ethanol reversible transport | Ethanol [extracellular] ⇌ Ethanol [cytoplasm] | several | - | - | -
formate transport via diffusion | Formate [extracellular] ⇌ Formate [cytoplasm] | several | - | - | -
o2 transport (diffusion) | Oxygen [extracellular] ⇌ Oxygen [cytoplasm] | several | - | - | -
Octadecenoate (n-C18:1) transport in via uniport | octadecenoate [extracellular] ⇌ octadecenoate [cytoplasm] | several | - | - | -
D-sorbitol transport via passive diffusion | D-Sorbitol [extracellular] ⇌ D-Sorbitol [cytoplasm] | several | - | - | -
H+ diffusion | H+ [cytoplasm] → H+ [extracellular] | several | - | - | -
2-oxoglutarate reversible transport via symport | H+ [extracellular] + 2-Oxoglutarate [extracellular] ⇌ H+ [cytoplasm] + 2-Oxoglutarate [cytoplasm] | several | - | - | -
alpha-ketoglutarate/malate transporter | 2-Oxoglutarate [cytoplasm] + L-Malate [extracellular] ⇌ L-Malate [cytoplasm] + 2-Oxoglutarate [extracellular] | several | - | - | -